One subsystem of Reduced_model_CF_ZeLa_P2_Bio147 (LewisLabUCSD/iCHO3K), a genome-scale metabolic model of an organism or community that the file does not name: 28 reactions and 29 genes.

1. 5-dehydro-D-gluconate reductase, EC 1.1.1, 1.1.1.69
   NADP+ + d-gluconate ⇌ H+ + NADPH + 5-dehydro-d-gluconate  (cytosol)

2. GapFill-R01738
   NAD+ + d-gluconate ⇌ H+ + NADH + 5-dehydro-d-gluconate  (cytosol)
   Genes: Akr1b1 or Akr1b8

3. Gluconokinase
   atp c10h12n5o13p3 [cytosol] + d-gluconate [cytosol] ⇌ H+ [cytosol] + adp c10h12n5o10p2 [cytosol] + 6-phospho-d-gluconate [endoplasmic reticulum]
   Genes: Idnk or LOC103158792

4. phosphogluconate dehydrogenase, endoplasmic reticulum, EC 1.1.1.351, 1.1.1.44
   6-phospho-d-gluconate + NADP+ → co2 + NADPH + d-ribulose 5-phosphate(2-)  (endoplasmic reticulum)
   Genes: Pgd

5. D-Ribose-5-phosphate ketol-isomerase Pentose phosphate pathway EC:5.3.1.6
   alpha-d-ribose 5-phosphate ⇌ d-ribulose 5-phosphate(2-)  (endoplasmic reticulum)
   Genes: LOC100763768 or Rpia or LOC100774704

6. glucose-6-phosphate dehydrogenase, endoplasmic reticulum
   d-glucose 6-phosphate + NAD+ ⇌ H+ + 6-phospho-d-glucono-1,5-lactone + NADH  (endoplasmic reticulum)
   Genes: H6pd or G6pd

7. glucose 6-phosphate dehydrogenase, endoplasmic reticulum
   d-glucose 6-phosphate + NADP+ ⇌ H+ + 6-phospho-d-glucono-1,5-lactone + NADPH  (endoplasmic reticulum)
   Genes: H6pd or G6pd

8. 6-phosphogluconolactonase, endoplasmic reticulum, EC 3.1.1.31
   h2o + 6-phospho-d-glucono-1,5-lactone → H+ + 6-phospho-d-gluconate  (endoplasmic reticulum)
   Genes: H6pd

9. Glucose 6-Phosphate Dehydrogenase, EC 1.1.1.363, 1.1.1.49
   3 NADP+ + 3 d-glucose 6-phosphate → 3 H+ + 3 NADPH + 3 6-phospho-d-glucono-1,5-lactone  (cytosol)
   Genes: G6pd

10. 6-phosphogluconolactonase, EC 3.1.1.31
   h2o + 6-phospho-d-glucono-1,5-lactone → H+ + 6-phospho-d-gluconate  (cytosol)
   Genes: Pgls

11. GAUGE-R10221
   NAD+ + 6-phospho-d-gluconate ⇌ NADH + co2 + d-ribulose 5-phosphate(2-)  (cytosol)
   Genes: Pgd

12. ribulose 5-phosphate 3-epimerase, EC 5.1.3.1
   d-ribulose 5-phosphate(2-) ⇌ d-xylulose 5-phosphate(2-)  (cytosol)
   Genes: Rpe

13. transketolase, EC 2.2.1.1
   alpha-d-ribose 5-phosphate + d-xylulose 5-phosphate(2-) ⇌ glyceraldehyde 3-phosphate + sedoheptulose 7-phosphate  (cytosol)
   Genes: Tktl1 or Tkt or Tktl2

14. transaldolase, EC 2.2.1.2
   glyceraldehyde 3-phosphate + sedoheptulose 7-phosphate ⇌ d-fructose 6-phosphate + d-erythrose 4-phosphate  (cytosol)
   Genes: Taldo1 or LOC100773203

15. transketolase, EC 2.2.1.1
   d-xylulose 5-phosphate(2-) + d-erythrose 4-phosphate ⇌ d-fructose 6-phosphate + glyceraldehyde 3-phosphate  (cytosol)
   Genes: Tktl1 or Tkt or Tktl2

16. ribose-5-phosphate isomerase, EC 5.3.1.6
   alpha-d-ribose 5-phosphate ⇌ d-ribulose 5-phosphate(2-)  (cytosol)
   Genes: LOC100763768 or Rpia or LOC100774704

17. phosphogluconate dehydrogenase, EC 1.1.1.351, 1.1.1.44
   NADP+ + 6-phospho-d-gluconate → co2 + NADPH + d-ribulose 5-phosphate(2-)  (cytosol)
   Genes: Pgd

18. L-gulonate 3-dehydrogenase, EC 1.1.1.45
   NAD+ + l-gulonate ⇌ H+ + NADH + 3-dehydro-l-gulonate  (cytosol)
   Genes: Cryl1

19. dehydro-L-gulonate decarboxylase, EC 4.1.1.34
   H+ + 3-dehydro-l-gulonate → co2 + l-xylulose  (cytosol)

20. xylulose reductase, EC 1.1.1.10
   H+ + NADPH + l-xylulose ⇌ NADP+ + xylitol c5h12o5  (cytosol)
   Genes: Dcxr

21. Xylitol:NADP+ Oxidoreductase
   H+ + NADPH + aldehydo-d-xylose ⇌ NADP+ + xylitol c5h12o5  (cytosol)
   Genes: Akr1b1 or Akr1b8 or LOC100757262 or LOC100758120

22. xylitol dehydrogenase (D-xyulose-forming)
   NAD+ + xylitol c5h12o5 ⇌ H+ + NADH + d-xylulose  (cytosol)

23. xylulokinase, EC 2.7.1.17
   atp c10h12n5o13p3 + d-xylulose → H+ + adp c10h12n5o10p2 + d-xylulose 5-phosphate(2-)  (cytosol)
   Genes: Xylb

24. phosphopentomutase, EC 5.4.2, 5.4.2.2, 5.4.2.7
   alpha-d-ribose 1-phosphate ⇌ alpha-d-ribose 5-phosphate  (cytosol)
   Genes: Pgm1 or Pgm2

25. phosphoribosylpyrophosphate synthetase, EC 2.7.6.1
   atp c10h12n5o13p3 + alpha-d-ribose 5-phosphate ⇌ amp c10h12n5o7p + H+ + 5-phospho-alpha-d-ribose 1-diphosphate  (cytosol)
   Genes: Prps2 or LOC100759137 or Prps1 or LOC100762070

26. 2-Deoxy-D-ribose 1-phosphate 1,5-phosphomutase Pentose phosphate pathway EC:5.4.2.7
   2-deoxy-d-ribose 1-phosphate ⇌ 2-deoxy-d-ribose 5-phosphate  (cytosol)
   Genes: Pgm2

27. deoxyribose-phosphate aldolase, EC 4.1.2.4
   2-deoxy-d-ribose 5-phosphate → acetaldehyde + glyceraldehyde 3-phosphate  (cytosol)
   Genes: Dera

28. Gluconokinase
   atp c10h12n5o13p3 + d-gluconate → H+ + adp c10h12n5o10p2 + 6-phospho-d-gluconate  (cytosol)
   Genes: Idnk or LOC103158792

Subsystem: PENTOSE PHOSPHATE PATHWAY